One subsystem of AGORA2 Escherichia coli KTE226, a genome-scale metabolic model of Escherichia coli KTE226, version 2.01: 8 reactions and 18 genes.

reaction | equation | compartment | EC | gene rule | PMID
N-acetylglutamate synthase | Acetyl-CoA + L-glutamate → N-acetyl-L-glutamate(2-) + CoA + H+ | cytosol | 2.3.1.1 | 1181772.3.3067_1.peg | -
Acetylornithine deacetylase, reversible | N(2)-acetyl-L-ornithine + H2O ⇌ Acetate + Ornithine | cytosol | 3.5.1.14, 3.5.1.16 | 1181772.3.1894_10.peg or 1181772.3.2875_14.peg or 1181772.3.3742_8.peg | -
Glycine Amidinotransferase, Cytosolic | L-arginine + Glycine ⇌ guanidinoacetic acid + Ornithine | cytosol | 2.1.4.1 | A17Q_RS21200 or A17Q_RS22990 or A17Q_RS16435 or A17Q_RS07590 | -
ornithine carbamoyltransferase | Carbamoyl phosphate + Ornithine ⇌ L-citrulline + H+ + phosphate | cytosol | 2.1.3.3 | 1181772.3.4825_21.peg or 1181772.3.4830_21.peg | -
Ornithine Decarboxylase | H+ + Ornithine → CO2 + Putrescine | cytosol | 4.1.1.17 | (A17Q_RS05345 or WP_000839820.1 or A17Q_RS17010 or WP_001524296.1) or (WP_001120722.1 or A17Q_RS05885) | -
Spermidine Synthase | S-Adenosylmethioninamine + Putrescine → 5-Methylthioadenosine + H+ + Spermidine | cytosol | 2.5.1.16 | A17Q_RS22425 | -
N-acetyl-g-glutamyl-phosphate reductase | 2-acetamido-5-oxopentanoate + NADP+ + phosphate ⇌ N-acetyl-L-gamma-glutamyl phosphate(3-) + H+ + NADPH | cytosol | 1.2.1.38 | 1181772.3.4495_5.peg | -
L-Glutamate 5-Semialdehyde Dehydratase (Spontaneous) | L-Glutamate 5-semialdehyde → 1-Pyrroline-5-carboxylate + H2O + H+ | cytosol | - | - | -

Genes: 1181772.3.3067_1.peg, 1181772.3.1894_10.peg, 1181772.3.2875_14.peg, 1181772.3.3742_8.peg, 1181772.3.4495_5.peg, A17Q_RS21200, A17Q_RS22990, A17Q_RS16435, A17Q_RS07590, 1181772.3.4825_21.peg, 1181772.3.4830_21.peg, A17Q_RS05345, WP_000839820.1, A17Q_RS17010, WP_001524296.1, WP_001120722.1, A17Q_RS05885, A17Q_RS22425

Subsystem: Urea cycle